MEint885_SEED_model (celawson87/reverseEcology): Pantothenate and CoA biosynthesis
Organism: an organism or community that the file does not name
7 reactions and 5 genes.
The model file names no subsystems; reactions are grouped by the subsystem or pathway that their identifiers have in BiGG, VMH, KEGG or MetaCyc, so a group may be only a fragment of its pathway.

reaction | equation | compartment | EC | gene rule | PMID
rxn00898_c0: 2,3-Dihydroxy-3-methylbutanoate hydro-lyase | 2,3-Dihydroxy-isovalerate -> 3-Methyl-2-oxobutanoate + H2O | cytosol_0 | 4.2.1.9 | kb|g.261705.CDS.19 | -
rxn12510_c0: ATP:pantothenate 4'-phosphotransferase | ATP + PAN <-> 4-phosphopantothenate + ADP | cytosol_0 | 2.7.1.33 | kb|g.261705.CDS.536 | -
rxn09177_c0: phosphopantothenate-cysteine ligase | L-Cysteine + 4-phosphopantothenate + CTP -> PPi + (R)-4'-Phosphopantothenoyl-L-cysteine + CMP | cytosol_0 | 6.3.2.5 | kb|g.261705.CDS.676 | -
rxn02341_c0: N-[(R)-4'-Phosphopantothenoyl]-L-cysteine carboxy-lyase | H+ + (R)-4'-Phosphopantothenoyl-L-cysteine -> CO2 + Phosphopantetheine | cytosol_0 | 4.1.1.36 | kb|g.261705.CDS.676 and kb|g.261705.CDS.676 | -
rxn02175_c0: ATP:pantetheine-4'-phosphate adenylyltransferase | ATP + Phosphopantetheine <-> Dephospho-CoA + PPi | cytosol_0 | 2.7.7.3 | kb|g.261705.CDS.313 | -
rxn00100_c0: ATP:dephospho-CoA 3'-phosphotransferase | Dephospho-CoA + ATP -> CoA + ADP | cytosol_0 | 2.7.1.24 | kb|g.261705.CDS.512 | -
rxn12512_c0: 4 Phosphopantothenate L cysteine ligase | ATP + L-Cysteine + 4-phosphopantothenate -> AMP + PPi + (R)-4'-Phosphopantothenoyl-L-cysteine | cytosol_0 | 6.3.2.5 | kb|g.261705.CDS.676 | -

Genes: kb|g.261705.CDS.512, kb|g.261705.CDS.676, kb|g.261705.CDS.19, kb|g.261705.CDS.536, kb|g.261705.CDS.313